AGORA2 Salmonella enterica subsp enterica serovar Enteritidis str 20037, a genome-scale metabolic model of Salmonella enterica subsp enterica serovar Enteritidis str 20037: subsystems with one or two reactions

Toluene degradation
1. (3S)-3-Hydroxyacyl-CoA:NAD+ oxidoreductase
   (Hydroxymethylphenyl)succinyl-CoA + NAD+ ⇌ Benzoylsuccinyl-CoA + H+ + NADH  (cytosol)
   Genes: SE20037_RS41755 or SE20037_RS32340
2. 4-Carboxymethyl-4-methylbut-2-en-1,4-olide methylmutase
   4-Methylmuconolactone ⇌ 3-Methylmuconolactone  (cytosol)
   Genes: WP_000098736.1

Carbon fixation pathways in prokaryotes
1. 3-Hydroxypropionyl-CoA hydro-lyase
   3-hydroxypropanoyl-CoA(4-) ⇌ H2O + acryloyl-CoA(4-)  (cytosol)
   Genes: (SE20037_RS41755 or SE20037_RS32340) or (WP_001069113.1 or SE20037_RS34000)

Glycine, serine and threonine metabolism
1. 2-Aminobut-2-enoate aminohydrolase (spontaneous)
   2-Aminobut-2-enoate + H2O ⇌ 2-Oxobutanoate + Ammonium  (cytosol)
   Genes: SE20037_RS35385

Phosphonate and phosphinate metabolism
1. 2 aminoethylphosphonate pyruvate transaminase, EC 2.6.1.37
   (2-Aminoethyl)phosphonate + Pyruvate → L-alanine + Phosphonoacetaldehyde  (cytosol)
   Genes: SE20037_RS43615

Atrazine degradation
1. biuret amidohydrolase
   Biuret + H2O ⇌ Allophanate + Ammonium  (cytosol)
   Genes: WP_001677151.1 or SE20037_RS26535
2. Biuret amidohydrolase
   Biuret + H2O + H+ ⇌ CO2 + Ammonium + Urea  (cytosol)
   Genes: WP_001677151.1 or SE20037_RS26535

Transport, extracellular
1. Benzamide diffusion extracellular to periplasm
   Benzamide [extracellular space] ⇌ Benzamide [periplasm]

Benzoate degradation
1. 1,2-dihydrodihydroxybenzoate dehydrogenase, EC 1.3.1.25
   cis-1,2-dihydroxycyclohexa-3,5-diene-1-carboxylate + NAD+ → Catechol + CO2 + H+ + NADH  (cytosol)
   Genes: WP_000752163.1

C5-branched dibasic acid metabolism
1. (3S)-citryl-CoA oxaloacetate-lyase (acetyl-CoA-forming)
   (3S)-Citryl-CoA ⇌ Acetyl-CoA + H+ + Oxaloacetate  (cytosol)
   Genes: WP_000478653.1 or SE20037_RS27560

Oxidative phosphorylation
1. Cytochrome c peroxidase, EC 1.11.1.5
   2 Ferrocytochrome C + Hydrogen peroxide + 2 H+ → 2 Ferricytochrome c + 2 H2O  (cytosol)
   Genes: WP_000724474.1
2. Inorganic Diphosphatase, EC 3.6.1.1
   H2O + Diphosphate → H+ + 2 phosphate  (cytosol)
   Genes: (WP_000055079.1 or SE20037_RS37065) or WP_001231952.1

Biosynthesis of siderophore group nonribosomal peptides
1. isochorismatase, EC 3.3.2.1
   H2O + Isochorismate → 2,3-Dihydro-2,3-dihydroxybenzoate + Pyruvate  (cytosol)
   Genes: SE20037_RS45250 or WP_001007166.1
2. 2,3-dihydro-2,3-dihydroxybenzoate dehydrogenase, EC 1.3.1.28
   2,3-Dihydro-2,3-dihydroxybenzoate + NAD+ ⇌ 2,3-Dihydroxybenzoate + H+ + NADH  (cytosol)
   Genes: SE20037_RS45245

Nicotine degradation
1. 2,3-Dimethylmalate pyruvate-lyase
   2,3-Dimethylmalate ⇌ Propionate + Pyruvate  (cytosol)
   Genes: WP_000640013.1

tRNA Charging
1. glutamyl-tRNA reductase, EC 1.2.1.70
   L-Glutamyl-tRNA(Glu) + H+ + NADPH → L-Glutamate 1-semialdehyde + NADP+ + tRNA (Glu)  (cytosol)
   Genes: WP_000173208.1 or SE20037_RS28005
2. Glutamyl-tRNA synthetase, EC 6.1.1.17
   ATP + L-glutamate + tRNA (Glu) → AMP + L-Glutamyl-tRNA(Glu) + Diphosphate  (cytosol)
   Genes: SE20037_RS32495

Inorganic ion metabolism
1. Hg:NADP+ oxidoreductase
   Mercury + NADP+ ⇌ H+ + Hg2+ + NADPH  (cytosol)
   Genes: SE20037_RS32620

Arachidonic acid metabolism
1. Glutathione Peroxidase, EC 1.11.1.9
   5(S)-HPETE(1-) + 2 Reduced glutathione → 5(S)-HETE + Oxidized glutathione + H2O  (cytosol)
   Genes: SE20037_RS36430 or WP_001181567.1

Histone phosphorylation
1. [Protein]-L-serine epimerase
   Protein serine ⇌ [Protein]-D-serine  (cytosol)
   Genes: WP_000201805.1 or SE20037_RS40680
2. ATP:protein-L-histidine N(pi)-phosphotransferase
   ATP + Protein histidine → ADP + H+ + Protein N-pros-phosphohistidine  (cytosol)
   Genes: SE20037_RS35005

Limonene and pinene degradation
1. cis-2-Methyl-5-isopropylhexa-2,5-dienal dehydrogenase
   cis-2-Methyl-5-isopropylhexa-2,5-dienal + H2O + NAD+ ⇌ cis-2-Methyl-5-isopropylhexa-2,5-dienoic acid + 2 H+ + NADH  (cytosol)
   Genes: SE20037_RS43170 or WP_000799940.1 or WP_001289141.1
2. trans-2-Methyl-5-isopropylhexa-2,5-dienal dehydrogenase
   H2O + NAD+ + trans-2-Methyl-5-isopropylhexa-2,5-dienal ⇌ 2 H+ + NADH + trans-2-Methyl-5-isopropylhexa-2,5-dienoic acid  (cytosol)
   Genes: WP_000799940.1 or WP_001289141.1 or SE20037_RS43170

Alkaloid synthesis
1. N-Methylputrescine:Oxygen Oxidoreductase (Deaminating), EC 1.4.3.6
   N-methylputrescinium(2+) + O2 → 1-methylpyrrolinium + Hydrogen peroxide + Ammonium  (cytosol)
   Genes: WP_001094307.1

Naphthalene degradation
1. Spore photoproduct lyase (EC 4.1.99.-)
   2-Methylnaphthalene + Fumarate → Naphthyl-2-methyl-succinic acid  (cytosol)
   Genes: WP_001076978.1
2. Acetyl-CoA:acetoacetyl-CoA transferase, alpha subunit (EC 2.8.3.8), EC 2.8.3.-
   Naphthyl-2-methyl-succinic acid + Succinyl-CoA ⇌ Naphthyl-2-methyl-succinyl-CoA + Succinate  (cytosol)
   Genes: SE20037_RS45090 and SE20037_RS45090

Chloroalkane and chloroalkene degradation
1. 3-Oxopropanoate hydro-lyase
   3-oxopropanoate ⇌ H2O + Propynoate  (cytosol)
   Genes: WP_000157764.1

D-Arginine and D-ornithine metabolism
1. Ornithine racemase
   Ornithine ⇌ D-ornithinium(1+)  (cytosol)
   Genes: SE20037_RS32340 or SE20037_RS41755

Oxalate metabolism
1. Oxalate:CoA ligase (AMP-forming), EC 6.2.1.8
   ATP + CoA + H+ + oxalate(2-) ⇌ AMP + oxalyl-CoA + Diphosphate  (cytosol)
   Genes: SE20037_RS31315

Cyanoamino acid metabolism
1. (Z)-phenylacetaldehyde-oxime hydro-lyase
   (Z)-Phenylacetaldehyde oxime ⇌ Benzyl cyanide + H2O  (cytosol)
   Genes: SE20037_RS29520 or SE20037_RS43275 or WP_001677287.1 or WP_000976814.1 or SE20037_RS40550 or SE20037_RS33635 or WP_001839778.1

Aminophosphonate metabolism
1. phosphonoacetaldehyde hydrolase, EC 3.11.1.1
   H2O + Phosphonoacetaldehyde → Acetaldehyde + phosphate  (cytosol)
   Genes: WP_001675137.1 or SE20037_RS43610

CoA catabolism
1. (R)-Pantetheine Amidohydrolase, EC 3.5.1.92
   H2O + pantetheine → cysteaminium + (R)-Pantothenate  (cytosol)
   Genes: SE20037_RS38150 or WP_000368441.1
2. ATP:Pantothenate 4-Phosphotransferase, EC 2.7.1.33
   N-[(R)-pantothenoyl]-L-cysteinate + ATP ⇌ N-((R)-4-Phosphopantothenoyl)-L-cysteine + ADP + H+  (cytosol)
   Genes: SE20037_RS37730

Lipoate metabolism
1. RE1944, EC 2.3.1.65
   ATP + Lipoate ⇌ lipoyl-AMP(1-) + Diphosphate  (cytosol)
   Genes: SE20037_RS34605 or SE20037_RS34600

Phosphatidylinositol phosphate metabolism
1. RE3270C
   H2O + 1-phosphatidyl-1D-myo-inositol 3-phosphate(3-) ⇌ 1-phosphatidyl-1D-myo-inositol(1-) + phosphate  (cytosol)
   Genes: WP_000106848.1

Carbon fixation in photosynthetic organisms
1. Sedoheptulose 1,7-bisphosphate 1-phosphohydrolase
   H2O + Sedoheptulose 1,7-bisphosphate → phosphate + Sedoheptulose 7-phosphate  (cytosol)
   Genes: SE20037_RS29195

Isoquinoline alkaloid biosynthesis
1. S-Adenosyl-L-methionine:unsaturated-phospholipid methyltransferase
   S-Adenosyl-L-methionine + Phospholipid olefinic fatty acid ⇌ S-Adenosyl-L-homocysteine + H+ + Phospholipid methylene fatty acid  (cytosol)
   Genes: SE20037_RS41700

Selenoamino acid metabolism
1. Se-Adenosylselenohomocysteine Hydrolase, EC 3.3.1.1
   H2O + Se-Adenosylselenohomocysteine → Adenosine + Selenohomocysteine  (cytosol)
   Genes: WP_001007166.1
2. Selenophosphate Synthase, EC 2.7.9.3
   ATP + H2O + Selenide → AMP + phosphate + Selenophosphate  (cytosol)
   Genes: SE20037_RS28315 or WP_000434523.1

Bile acid synthesis
1. Alcohol Dehydrogenase Bile Acid Biosynthesis
   NAD+ + 5beta-cholestane-3alpha,7alpha,26-triol ⇌ H+ + NADH + 3alpha,7alpha-dihydroxy-5beta-cholestan-26-al  (cytosol)
   Genes: WP_001708525.1 or SE20037_RS25705 or SE20037_RS40170 or SE20037_RS46810 or WP_000864924.1